eco_Lim_v1 (matthewmoore1/Limonene-Project): Murein Biosynthesis
Organism: Escherichia coli str. K-12 substr. MG1655
15 reactions and 10 genes.
The model file names no subsystems; reactions are grouped by the subsystem or pathway that their identifiers have in BiGG, VMH, KEGG or MetaCyc, so a group may be only a fragment of its pathway.

- 2 Undecaprenyl-diphospho-N-acetylmuramoyl-(N-acetylglucosamine)-L-ala-D-glu-meso-2,6-diaminopimeloyl-D-ala-D-ala [cytoplasm] => 2 H+ [cytoplasm] + two linked disacharide pentapeptide murein units (uncrosslinked, middle of chain) [periplasm] + 2 Undecaprenyl diphosphate [cytoplasm]. murein polymerizing transglycosylase, encoded by (mrcA and murJ) or (mrcB and murJ) or (murJ and pbpC).
- two linked disacharide pentapeptide murein units (uncrosslinked, middle of chain) => D-Alanine + two disacharide linked murein units, pentapeptide crosslinked tetrapeptide (A2pm->D-ala) (middle of chain) in the periplasm. murein crosslinking transpeptidase 1A:(A2pm->D-ala) (periplasm), encoded by ftsI or mrdA or mrcB or mrcA.
- H2O + two disacharide linked murein units, pentapeptide crosslinked tetrapeptide (A2pm->D-ala) (middle of chain) => D-Alanine + two disacharide linked murein units, tetrapeptide corsslinked tetrapeptide (A2pm->D-ala) (middle of chain) in the periplasm. murein D,D-carboxypeptidase (murein5px4p) (periplasm) (EC 3.4.16.4), encoded by dacA or dacB or dacC or dacD.
- H2O + two disacharide linked murein units, pentapeptide crosslinked tetrapeptide (A2pm->D-ala) (middle of chain) => D-Alanyl-D-alanine + two disacharide linked murein units, tripeptide crosslinked tetrapeptide (A2pm->D-ala) (middle of chain) in the periplasm. murein L,D-carboxypeptidase (murein5px4p) (periplasm) (EC 3.4.17.13), no gene assigned.
- two linked disacharide pentapeptide murein units (uncrosslinked, middle of chain) => D-Alanyl-D-alanine + two disacharide linked murein units, pentapeptide corsslinked tripeptide (A2pm->A2pm) (middle of chain) in the periplasm. murein crosslinking transpeptidase 1B:(A2pm->A2pm) (periplasm), encoded by mrcB or mrcA.
- H2O + two disacharide linked murein units, pentapeptide corsslinked tripeptide (A2pm->A2pm) (middle of chain) => D-Alanyl-D-alanine + two disacharide linked murein units, tripeptide crosslinked tripeptide (A2pm->A2pm) (middle of chain) in the periplasm. murein L,D-carboxypeptidase (murein5px3p) (periplasm) (EC 3.4.17.13), no gene assigned.
- H2O + two linked disacharide pentapeptide murein units (uncrosslinked, middle of chain) => D-Alanine + two linked disacharide pentapeptide and tetrapeptide murein units (uncrosslinked, middle of chain) in the periplasm. murein D,D-carboxypeptidase (murein5p5p) (periplasm) (EC 3.4.16.4), encoded by dacA or dacB or dacC or dacD.
- H2O + two linked disacharide pentapeptide and tetrapeptide murein units (uncrosslinked, middle of chain) => D-Alanine + two linked disacharide tetrapeptide murein units (uncrosslinked, middle of chain) in the periplasm. murein D,D-carboxypeptidase (murein5p4p) (periplasm) (EC 3.4.16.4), encoded by dacA or dacB or dacC or dacD.
- H2O + two linked disacharide tetrapeptide murein units (uncrosslinked, middle of chain) => D-Alanine + two linked disacharide tetrapeptide and tripeptide murein units (uncrosslinked, middle of chain) in the periplasm. murein L,D-carboxypeptidase (murein4p4p) (periplasm) (EC 3.4.17.13), no gene assigned.
- H2O + two linked disacharide tetrapeptide and tripeptide murein units (uncrosslinked, middle of chain) => D-Alanine + two linked disacharide tripeptide murein units (uncrosslinked, middle of chain) in the periplasm. murein L,D-carboxypeptidase (murein4p3p) (periplasm) (EC 3.4.17.13), no gene assigned.
- H2O + two linked disacharide pentapeptide murein units (uncrosslinked, middle of chain) => D-Alanyl-D-alanine + two linked disacharide pentapeptide and tripeptide murein units (uncrosslinked, middle of chain) in the periplasm. murein L,D-carboxypeptidase (murein5p5p) (periplasm) (EC 3.4.17.13), no gene assigned.
- H2O + two linked disacharide pentapeptide and tripeptide murein units (uncrosslinked, middle of chain) => D-Alanine + two linked disacharide tetrapeptide and tripeptide murein units (uncrosslinked, middle of chain) in the periplasm. murein D,D-carboxypeptidase (murein5p3p) (periplasm) (EC 3.4.16.4), encoded by dacA or dacB or dacC or dacD.
- two linked disacharide pentapeptide murein units (uncrosslinked, middle of chain) [periplasm] + Undecaprenyl-diphospho-N-acetylmuramoyl-(N-acetylglucosamine)-L-ala-D-glu-meso-2,6-diaminopimeloyl-D-ala-D-ala [cytoplasm] => H+ [cytoplasm] + three linked disacharide pentapeptide murein units (uncrosslinked, middle of chain) [periplasm] + Undecaprenyl diphosphate [cytoplasm]. murein polymerizing transglycosylase 2 (three linked units), encoded by (mrcA and murJ) or (mrcB and murJ) or (murJ and pbpC).
- three linked disacharide pentapeptide murein units (uncrosslinked, middle of chain) => 2 D-Alanine + three disacharide linked murein units (pentapeptide crosslinked tetrapeptide (A2pm->D-ala) tetrapeptide corsslinked tetrapeptide (A2pm->D-ala)) (middle of chain) in the periplasm. murein crosslinking transpeptidase 1A:(A2pm->D-ala) (periplasm), encoded by ftsI or mrdA or mrcA or mrcB.
- H2O + three disacharide linked murein units (pentapeptide crosslinked tetrapeptide (A2pm->D-ala) tetrapeptide corsslinked tetrapeptide (A2pm->D-ala)) (middle of chain) => D-Alanine + three disacharide linked murein units (tetrapeptide crosslinked tetrapeptide (A2pm->D-ala) & tetrapeptide corsslinked tetrapeptide (A2pm->D-ala)) (middle of chain) in the periplasm. murein D,D-carboxypeptidase (murein5px4px4p) (periplasm) (EC 3.4.16.4), encoded by dacA or dacB or dacC or dacD.